# Nitrogen cycle - Paracoccus methylovorus
KEGG pathway pmeh01310
Organism: Paracoccus methylovorus (Prokaryotes > Bacteria > Alphaproteobacteria > Paracoccus)
Genes are placed on KEGG's reference pathway by orthology. The organism may not use every step.
Class: Pathway map

This map is essentially the same as map00910 Nitrogen metabolism, but an emphasis here is how chemical compounds are transformed as a biogeochemical cycle and how different microorganisms are involved in specific transformation processes represented by KEGG module M numbers. They include: nitrogen fixation of converting atmospheric nitrogen to ammonia by diazotrophs, such as Rhizobium and Klebsiella, nitrification or oxidation of ammonia to nitrite and nitrate by denitrifying bacteria, such as Nitrosospira, denitrification or reduction of nitrate ultimately to molecular nitrogen by denitrifying bacteria, such as Pseudomonas, dissimilatory nitrate reduction from nitrate to ammonia by many bacteria including Enterobacteria, and annamox or anaerobic ammonium oxidation for conversion of nitrite and ammonium ion directly to molecular nitrogen by certain Planctomycetota. In the nitrogen cycle, eukaryotes are involved only in the energy-consuming assimilatory nitrate reduction. More details of organism groups responsible for each transformation step can be viewed from Taxonomy mapping.

Denitrification, nitrate => nitrogen (module M00529, complete in this genome):
1. Nitrate => Nitrite. Nitrite + Acceptor + H2O <=> Nitrate + Reduced acceptor (R00798, EC 1.7.99.-). Catalysed by nitrate reductase / nitrite oxidoreductase, alpha subunit: JWJ88_16315; nitrate reductase / nitrite oxidoreductase, beta subunit: narH (JWJ88_16320); assimilatory nitrate reductase catalytic subunit: JWJ88_14000; nitrate reductase gamma subunit: narI (JWJ88_16330); nitrate reductase (cytochrome): napA (JWJ88_12990); nitrate reductase (cytochrome), electron transfer subunit: JWJ88_12995.
- Alternative to step 1: Nitrate => Nitrite. 2 Ferrocytochrome + Nitrate <=> 2 Ferricytochrome + Nitrite + H2O (R03071, EC 1.9.6.1). Catalysed by nitrate reductase (cytochrome): napA.
2. Nitrite => Nitric oxide. Nitric oxide + H2O + Ferricytochrome c <=> Nitrite + Ferrocytochrome c + H+ (R00783, EC 1.7.2.1). Catalysed by nitrite reductase (NO-forming) / hydroxylamine reductase: JWJ88_01525. Alternatively: Nitric oxide + H2O + Oxidized azurin <=> Nitrite + Reduced azurin + H+ (R00785, EC 1.7.2.1). Catalysed by nitrite reductase (NO-forming) / hydroxylamine reductase: JWJ88_01525.
3. Nitric oxide => Nitrous oxide. 2 Nitric oxide + 2 Ferrocytochrome c + 2 H+ <=> Nitrous oxide + 2 Ferricytochrome c + H2O (R00294, EC 1.7.2.5). Catalysed by nitric oxide reductase subunit C: JWJ88_01530; nitric oxide reductase subunit B: JWJ88_01535.
4. Nitrous oxide => Nitrogen. Nitrogen + 2 Ferricytochrome c + H2O <=> Nitrous oxide + 2 Ferrocytochrome c + 2 H+ (R02804, EC 1.7.2.4). Catalysed by nitrous-oxide reductase: nosZ (JWJ88_16400).

Dissimilatory nitrate reduction, nitrate => ammonia (module M00530, partly present):
1. Nitrate => Nitrite. Reaction R00798 (JWJ88_16315, narH, JWJ88_14000, narI, napA, JWJ88_12995), as in step 1 of module M00529. Alternatively: Nitrate + Hydroquinone <=> Nitrite + Quinone + H2O (R09497, EC 1.7.5.1). Catalysed by nitrate reductase / nitrite oxidoreductase, alpha subunit: JWJ88_16315; nitrate reductase / nitrite oxidoreductase, beta subunit: narH; nitrate reductase gamma subunit: narI. Alternatively: Reaction R03071 (napA), as in the alternative to step 1 of module M00529.
2. Nitrite => Ammonia. Ammonia + 3 NAD+ + 2 H2O <=> Nitrite + 3 NADH + 3 H+ (R00787, EC 1.7.1.4). Catalysed by nitrite reductase [NAD(P)H] small subunit: nirD (JWJ88_13995); nitrite reductase [NAD(P)H] large subunit: JWJ88_13990.

Modules complete in this genome:
- Denitrification, nitrate => nitrogen (M00529)
- Assimilatory nitrate reduction, nitrate => ammonia (M00531)
